AGORA2 Klebsiella pneumoniae UHKPC24: Tryptophan metabolism
Organism: Klebsiella pneumoniae UHKPC24
16 reactions and 30 genes.
Reactions are grouped by the subsystem they have in other AGORA2 strains.

reaction | equation | compartment | EC | gene rule | PMID
5-Hydroxy-L-Tryptophan Decarboxy-Lyase | 5-hydroxy-L-tryptophan + H+ => CO2 + Serotonin | cytoplasm | 4.1.1.28 | WP_004151857.1 or HK35_RS24300 | -
5-Hydroxykynurenamine Decarboxy-Lyase | 5-hydroxykynurenine + H+ => 5-Hydroxykynurenamine + CO2 | cytoplasm | 4.1.1.28 | WP_004151857.1 or HK35_RS24300 | -
Acetyl Coenzyme A C-Acetyltransferase | 2 Acetyl-CoA <=> Acetoacetyl-CoA + CoA | cytoplasm | 2.3.1.9 | HK35_RS07860 or HK35_RS10305 or HK35_RS15375 or WP_004151639.1 or HK35_RS14960 or HK35_RS05870 or HK35_RS15375 or WP_004151558.1 or WP_002913358.1 or HK35_RS03530 or WP_002916052.1 or WP_004152058.1 or HK35_RS10305 or HK35_RS07860 or WP_004151578.1 or WP_004151182.1 or HK35_RS05870 or HK35_RS14960 | -
anthranilate synthase | chorismate + L-glutamine => anthranilate + L-glutamate + H+ + Pyruvate | cytoplasm | 4.1.3.27 | HK35_RS24910 and HK35_RS24915 | -
anthranilate phosphoribosyltransferase | anthranilate + 5-Phospho-alpha-D-ribose 1-diphosphate => Diphosphate + N-(5-Phospho-D-ribosyl)anthranilate | cytoplasm | 2.4.2.18 | HK35_RS24910 | -
phosphoribosylanthranilate isomerase | N-(5-Phospho-D-ribosyl)anthranilate <=> 1-(2-Carboxyphenylamino)-1-deoxy-D-ribulose 5-phosphate | cytoplasm | 5.3.1.24 | HK35_RS24905 | -
indole-3-glycerol-phosphate synthase | 1-(2-Carboxyphenylamino)-1-deoxy-D-ribulose 5-phosphate + H+ => C-(3-Indolyl)-glycerol 3-phosphate + CO2 + H2O | cytoplasm | 4.1.1.48 | HK35_RS24905 | -
tryptophan synthase (indoleglycerol phosphate) | C-(3-Indolyl)-glycerol 3-phosphate + L-serine => Glyceraldehyde 3-phosphate + H2O + L-tryptophan | cytoplasm | 4.2.1.20 | (HK35_RS24900 and HK35_RS24895) or HK35_RS18890 | -
(1S,2R)-1-C-(indol-3-yl)glycerol 3-phosphate | C-(3-Indolyl)-glycerol 3-phosphate <=> Glyceraldehyde 3-phosphate + Indole | cytoplasm | 4.2.1.20 | (HK35_RS24900 and HK35_RS24895) or HK35_RS18890 | -
tryptophan synthase (indole) | Indole + L-serine => H2O + L-tryptophan | cytoplasm | 4.2.1.122, 4.2.1.20 | (HK35_RS24900 and HK35_RS24895) or HK35_RS18890 | -
L-Tryptophan Decarboxy-Lyase | H+ + L-tryptophan => CO2 + Tryptamine | cytoplasm | 4.1.1.28 | HK35_RS24300 or WP_004151857.1 | -
anthranilate synthase 2 | chorismate + Ammonium => anthranilate + H2O + H+ + Pyruvate | cytoplasm | 4.1.3.27 | HK35_RS24915 and HK35_RS24910 | -
5-(2-Formylethyl)-4,6-dihydroxypicolinate: NADP+ Oxidoreductase | 5-(beta-Formylethyl)-4,6-dihydroxypicolinate + H2O + NADP+ <=> 5-(beta-Carboxyethyl)-4,6-dihydroxypicolinate + 2 H+ + NADPH | cytoplasm | - | WP_004884666.1 or WP_002913227.1 or HK35_RS23630 or WP_002920570.1 or HK35_RS21435 | -
5-(2-Formylethyl)-4,6-dihydroxypicolinate: NAD+ Oxidoreductase | 5-(beta-Formylethyl)-4,6-dihydroxypicolinate + H2O + NAD+ <=> 5-(beta-Carboxyethyl)-4,6-dihydroxypicolinate + 2 H+ + NADH | cytoplasm | - | WP_002913227.1 or HK35_RS23630 or WP_002920570.1 or HK35_RS21435 or WP_004884666.1 | -
Catalase | 2 3-hydroxyanthranilate + 4 O2 => Cinnavalininate + 2 Hydrogen peroxide + 4 H+ + 2 superoxide | cytoplasm | 1.11.1.6 | HK35_RS21185 or HK35_RS24795 | -
Picolinic Acid Decarboxylase | cis,cis-2-amino-3-(3-oxoprop-1-enyl)but-2-enedioate + H+ => 2-aminomuconate 6-semialdehyde(1-) + CO2 | cytoplasm | 4.1.1.45 | WP_002910719.1 or WP_002920331.1 | -

Genes: WP_004151857.1, HK35_RS24300, HK35_RS07860, HK35_RS10305, HK35_RS15375, WP_004151639.1, HK35_RS14960, HK35_RS05870, WP_004151558.1, WP_002913358.1, HK35_RS03530, WP_002916052.1, WP_004152058.1, WP_004151578.1, WP_004151182.1, HK35_RS24910, HK35_RS24915, WP_004884666.1, WP_002913227.1, HK35_RS23630, WP_002920570.1, HK35_RS21435, HK35_RS21185, HK35_RS24795, HK35_RS24905, WP_002910719.1, WP_002920331.1, HK35_RS24900, HK35_RS24895, HK35_RS18890